One subsystem of 1005039.0 (lanl/friendlyNets), a genome-scale metabolic model of Fimbriimonas ginsengisoli: 5 reactions and 3 genes.
The model file names no subsystems; reactions are grouped by the subsystem or pathway that their identifiers have in BiGG, VMH, KEGG or MetaCyc, so a group may be only a fragment of its pathway.

- L-Rhamnose ⇌ L-Rhamnulose in the cytosol. L-Rhamnose ketol-isomerase (EC 5.3.1.14), encoded by MBI3721567.1.
- beta-L-Rhamnose ⇌ L-Rhamnulose in the cytosol. L-Rhamnose ketol-isomerase (EC 5.3.1.14), encoded by MBI3721567.1.
- alpha-L-Rhamnose ⇌ L-Rhamnulose in the cytosol. L-Rhamnose ketol-isomerase (EC 5.3.1.14), encoded by MBI3721567.1.
- D-mannose-6-phosphate ⇌ D-Mannose1-phosphate in the cytosol. D-Mannose 6-phosphate 1,6-phosphomutase (EC 5.4.2.8), encoded by MBI3721943.1 or MBI3721731.1.
- ATP + D-Fructose → 6-O-phosphonato-beta-D-fructofuranose + ADP + H+ in the cytosol. ATP:D-fructose 6-phosphotransferase (EC 2.7.1.1, 2.7.1.4), no gene assigned.

Subsystem: Fructose and mannose metabolism